MetaCyc:alpha-linolenate metabolites biosynthesis in an organism or community that the file does not name
Subsystem of Model Exported from COBRA Toolbox (emilpaulitz/PCM), a genome-scale metabolic model of an organism or community that the file does not name. It holds 6 reactions and 3 genes.

reaction | equation | compartment | EC | gene rule | PMID
LOX_h_EXP_1: 13-lipoperoxidase | O2, oxygen [chloroplast] + [FA0101] FA 18:3(9Z,12Z,15Z) [chloroplastMembrane] → [FA0200] FA 18:3;O2 [(9Z,11E,15Z)-(13S)-Hydroperoxyoctadeca-9,11,15-trienoate] [chloroplastMembrane] | several | 1.13.11.12 | ATYo_0_1G60310 | -
LOX_h_EXP_2: 13-lipoperoxidase | O2, oxygen [chloroplast] + [FA0101] FA 18:3(9Z,12Z,15Z) [chloroplastMembrane] → [FA0200] FA 18:3;O2 [(9Z,11E,15Z)-(13S)-Hydroperoxyoctadeca-9,11,15-trienoate] [chloroplastMembrane] | several | 1.13.11.12 | ATYo_0_1G65020 | -
LOX_h_EXP_3: 13-lipoperoxidase | O2, oxygen [chloroplast] + [FA0101] FA 18:3(9Z,12Z,15Z) [chloroplastMembrane] → [FA0200] FA 18:3;O2 [(9Z,11E,15Z)-(13S)-Hydroperoxyoctadeca-9,11,15-trienoate] [chloroplastMembrane] | several | 1.13.11.12 | ATYo_0_3G41050 | -
R07864_EXP_1: rxn07654 | O2, oxygen + (9Z,12Z,15Z)-Octadecatrienoic acid → 9(S)-HPOT | chloroplast | - | ATYo_0_1G60310 | -
R07864_EXP_2: rxn07654 | O2, oxygen + (9Z,12Z,15Z)-Octadecatrienoic acid → 9(S)-HPOT | chloroplast | - | ATYo_0_1G65020 | -
R07864_EXP_3: rxn07654 | O2, oxygen + (9Z,12Z,15Z)-Octadecatrienoic acid → 9(S)-HPOT | chloroplast | - | ATYo_0_3G41050 | -